RNA degradation - Chlamydia trachomatis E/SW3
KEGG pathway ces03018
Organism: Chlamydia trachomatis E/SW3 (Prokaryotes > Bacteria > Chlamydiota > Chlamydia)
Derived from the reference map by orthology, which does not show that the pathway is active here.
Class: Genetic Information Processing > Folding, sorting and degradation

The correct processing, quality control and turnover of cellular RNA molecules are critical to many aspects in the expression of genetic information. In eukaryotes, two major pathways of mRNA decay exist and both pathways are initiated by poly(A) shortening of the mRNA. In the 5' to 3' pathway, this is followed by decapping which then permits the 5' to 3' exonucleolytic degradation of transcripts. In the 3' to 5' pathway, the exosome, a large multisubunit complex, plays a key role. The exosome exists in archaeal cells, too. In bacteria, endoribonuclease E, a key enzyme involved in RNA decay and processing, organizes a protein complex called degradosome. RNase E or R interacts with the phosphate-dependent exoribonuclease polynucleotide phosphorylase, DEAD-box helicases, and additional factors in the RNA-degrading complex.

Genes:
* eno (ESW3_5971): enolase [K01689; EC 4.2.1.11]
* pnp (ESW3_8571): polyribonucleotide nucleotidyltransferase [K00962; EC 2.7.7.8]
* vacB (ESW3_4031): exoribonuclease II [K12573; EC 3.1.13.1]
* rho (ESW3_5001): transcription termination factor rho [K03628]
* pfkA (ESW3_2061): pyrophosphate--fructose 6-phosphate 1-phosphotransferase [K00850; EC 2.7.1.11]
* dnaK (ESW3_4021): chaperone protein [K04043]
* hsp60_1 (ESW3_1111): chaperonin GroEL [K04077; EC 5.6.1.7]
* pcnB (ESW3_4161): polyA polymerase [K00970; EC 2.7.7.19]
* pcnB_1 (ESW3_7161): polyA polymerase [K00974; EC 2.7.7.72, 3.1.3.-, 3.1.4.-]
